The Consensus Genome-Scale Metabolic Model of Yeast (hongzhonglu/digital_cell_course): Valine, leucine and isoleucine metabolism
Organism: Saccharomyces cerevisiae S288C
19 reactions and 9 genes.

1. 2-aceto-2-hydroxybutanoate synthase, EC 2.2.1.6
   2-oxobutanoate + H+ + pyruvate -> (S)-2-acetyl-2-hydroxybutanoate + carbon dioxide  (mitochondrion)
   Genes: (ILV6 and ILV2) or ILV2
   Evidence: PMID 8972574
   KEGG R08648; MetaNetX MNXR95260

2. ketol-acid reductoisomerase (2-aceto-2-hydroxybutanoate), EC 1.1.1.86
   (S)-2-acetyl-2-hydroxybutanoate + H+ + NADPH -> (2R,3R)-2,3-dihydroxy-3-methylpentanoate + NADP(+)  (mitochondrion)
   Genes: ILV5
   Evidence: PMID 3027658
   MetaNetX MNXR100902

3. dihydroxy-acid dehydratase (2,3-dihydroxy-3-methylpentanoate), EC 4.2.1.9
   (2R,3R)-2,3-dihydroxy-3-methylpentanoate -> (S)-3-methyl-2-oxopentanoate + H2O  (mitochondrion)
   Genes: ILV3
   Evidence: PMID 14576278
   KEGG R05070; MetaNetX MNXR97359

4. isoleucine transaminase, EC 2.6.1.42
   2-oxoglutarate + L-isoleucine <-> (S)-3-methyl-2-oxopentanoate + L-glutamate  (mitochondrion)
   Genes: BAT1
   Evidence: PMID 8798704
   KEGG R02199; MetaNetX MNXR96228

5. leucine transaminase, EC 2.6.1.42
   2-oxoglutarate + L-leucine <-> 4-methyl-2-oxopentanoate + L-glutamate  (mitochondrion)
   Genes: BAT1
   Evidence: PMID 8798704
   KEGG R01090; MetaNetX MNXR96229

6. valine transaminase, mitochondiral, EC 2.6.1.42
   2-oxoglutarate + L-valine <-> 3-methyl-2-oxobutanoate + L-glutamate  (mitochondrion)
   Genes: BAT1
   Evidence: PMID 9748245
   KEGG R01214; MetaNetX MNXR96230

7. 2-isopropylmalate synthase, EC 2.3.3.13
   3-methyl-2-oxobutanoate + acetyl-CoA + H2O -> 2-isopropylmalate + coenzyme A + H+  (mitochondrion)
   Genes: LEU4
   Evidence: PMID 6090272
   KEGG R01213; MetaNetX MNXR100879

8. 2-oxo-4-methyl-3-carboxypentanoate decarboxylation, EC 2.6.1.42
   (2S)-2-isopropyl-3-oxosuccinate + H+ -> 4-methyl-2-oxopentanoate + carbon dioxide  (mitochondrion)
   KEGG R01652; MetaNetX MNXR102180

9. 3-isopropylmalate dehydratase, EC 4.2.1.33
   (2R,3S)-3-isopropylmalate <-> 2-isopropylmaleic acid + H2O  (cytoplasm)
   Genes: LEU1
   Evidence: PMID 3071717
   KEGG R04001; MetaNetX MNXR100827

10. 2-isopropylmalate hydratase, EC 4.2.1.33
   2-isopropylmaleic acid + H2O <-> 2-isopropylmalate  (cytoplasm)
   Genes: LEU1
   Evidence: PMID 3071717
   KEGG R03968; MetaNetX MNXR100826

11. 3-isopropylmalate dehydrogenase, EC 1.1.1.85
   (2R,3S)-3-isopropylmalate + NAD -> (2S)-2-isopropyl-3-oxosuccinate + H+ + NADH  (cytoplasm)
   Genes: LEU2
   Evidence: PMID 6297759
   KEGG R04426; MetaNetX MNXR100878

12. 2-oxo-4-methyl-3-carboxypentanoate decarboxylation, EC 2.6.1.42
   (2S)-2-isopropyl-3-oxosuccinate + H+ -> 4-methyl-2-oxopentanoate + carbon dioxide  (cytoplasm)
   KEGG R01652; MetaNetX MNXR102180

13. leucine transaminase, EC 2.6.1.42
   2-oxoglutarate + L-leucine <-> 4-methyl-2-oxopentanoate + L-glutamate  (cytoplasm)
   Genes: BAT2
   Evidence: PMID 9748245
   KEGG R01090; MetaNetX MNXR96229

14. isoleucine transaminase, EC 2.6.1.42
   2-oxoglutarate + L-isoleucine <-> (S)-3-methyl-2-oxopentanoate + L-glutamate  (cytoplasm)
   Genes: BAT2
   Evidence: PMID 8798704
   KEGG R02199; MetaNetX MNXR96228

15. valine transaminase, EC 2.6.1.42
   2-oxoglutarate + L-valine <-> 3-methyl-2-oxobutanoate + L-glutamate  (cytoplasm)
   Genes: BAT2
   Evidence: PMID 9748245
   KEGG R01214; MetaNetX MNXR96230

16. acetolactate synthase, EC 2.2.1.6
   H+ + 2 pyruvate -> 2-acetyllactic acid + carbon dioxide  (mitochondrion)
   Genes: (ILV6 and ILV2) or ILV2
   Evidence: PMID 8972574
   KEGG R00006; MetaNetX MNXR106335

17. acetohydroxy acid isomeroreductase, EC 1.1.1.86
   2-acetyllactic acid + H+ + NADPH -> (R)-2,3-dihydroxy-3-methylbutanoate + NADP(+)  (mitochondrion)
   Genes: ILV5
   Evidence: PMID 8972574

18. dihydroxy-acid dehydratase (2,3-dihydroxy-3-methylbutanoate), EC 4.2.1.9
   (R)-2,3-dihydroxy-3-methylbutanoate -> 3-methyl-2-oxobutanoate + H2O  (mitochondrion)
   Genes: ILV3
   Evidence: PMID 14576278
   KEGG R04441; MetaNetX MNXR97358

19. (2R,3S)-3-methylmalate:NAD+ oxidoreductase, EC 1.1.1.-, 1.1.1.85
   NAD + (2R,3S)-3-methylmalate -> 2-oxobutanoate + carbon dioxide + NADH  (cytoplasm)
   KEGG R00994; MetaNetX MNXR106779
   Note: metabolites observed in metabolomics data (PR #156)